One subsystem of Azotobacter vinelandii DJ (jmcamza/biotech-strains-gems), a genome-scale metabolic model of Azotobacter vinelandii DJ: 36 reactions and 16 genes.
The model file names no subsystems; reactions are grouped by the subsystem or pathway that their identifiers have in BiGG, VMH, KEGG or MetaCyc, so a group may be only a fragment of its pathway.

1. 1,4-alpha-D-glucan transport via diffusion (extracellular to periplasm) irreversible, EC 2.4.1.161
   1,4-alpha-D-glucan [extracellular space] => 1,4-alpha-D-glucan [periplasm]
   Genes: ACZ5DL_RS24650 or WP_050764411.1

2. 3,4DHBZt2
   3,4-Dihydroxybenzoate [extracellular space] <=> 3,4-Dihydroxybenzoate [periplasm]

3. DHCINM transport via diffusion  extracellular to periplasm
   3,4-Dihydroxy-trans-cinnamate [extracellular space] <=> 3,4-Dihydroxy-trans-cinnamate [periplasm]

4. 3OXOADPt LPAREN ex RPAREN
   3-Oxoadipate [extracellular space] <=> 3-Oxoadipate [periplasm]

5. 4-Hydroxybenzoate transport (extracellular)
   4-Hydroxybenzoate [extracellular space] <=> 4-Hydroxybenzoate [periplasm]
   Genes: ACZ5DL_RS12750 or lptF

6. Adenosine transport via diffusion (extracellular to periplasm)
   Adenosine [extracellular space] <=> Adenosine [periplasm]

7. Butanol transport via diffusion (extracellular to periplasm)
   Butanol [extracellular space] <=> Butanol [periplasm]
   Genes: ACZ5DL_RS12750 or lptF

8. Benzoate transport via diffusion (extracellular to periplasm)
   Benzoate [extracellular space] <=> Benzoate [periplasm]
   Genes: ACZ5DL_RS19570 or ACZ5DL_RS12750 or lptF

9. CHOLS LPAREN ex RPAREN
   Choline sulfate [extracellular space] <=> Choline sulfate [periplasm]
   Genes: cysM

10. Deoxyadenosine transport via diffusion (extracellular to periplasm)
   Deoxyadenosine [extracellular space] <=> Deoxyadenosine [periplasm]

11. Fatty acid (dodecanoate) transport via facilitated irreversible diffusion (extracellular to periplasm)
   Dodecanoate (n-C12:0) [extracellular space] => Dodecanoate (n-C12:0) [periplasm]
   Genes: ACZ5DL_RS07300

12. Ferric-dicitrate transport via ton system (extracellular)
   Fe(III)dicitrate [extracellular space] + H+ [periplasm] => H+ [cytosol] + Fe(III)dicitrate [periplasm]
   Genes: ACZ5DL_RS19900 and ACZ5DL_RS19810 and exbD and exbB

13. Ferulate transport via diffusion  extracellular to periplasm
   Ferulate [extracellular space] <=> Ferulate [periplasm]

14. Guanine transport via diffusion (extracellular to periplasm)
   Guanine [extracellular space] <=> Guanine [periplasm]
   Genes: ACZ5DL_RS12750 or lptF

15. Hexadecanoate transport via facilitated irreversible diffusion (extracellular to periplasm)
   Hexadecanoate (n-C16:0) [extracellular space] => Hexadecanoate (n-C16:0) [periplasm]
   Genes: ACZ5DL_RS07300

16. Hexadecenoate transport via facilitated irreversible diffusion (extracellular to periplasm)
   Hexadecenoate (n-C16:1) [extracellular space] => Hexadecenoate (n-C16:1) [periplasm]
   Genes: ACZ5DL_RS07300

17. 4-hydroxyphenylacetate transport via diffusion (extracellular to periplasm)
   4-Hydroxyphenylacetate [extracellular space] <=> 4-Hydroxyphenylacetate [periplasm]
   Genes: WP_012699243.1

18. Isobutyrate transport via diffusion (extracellular to periplasm)
   Isobutyrate [extracellular space] <=> Isobutyrate [periplasm]
   Genes: ACZ5DL_RS12750 or lptF

19. Inosine transport via diffusion (extracellular to periplasm)
   Inosine [extracellular space] <=> Inosine [periplasm]

20. Maltohexaose transport via diffusion (extracellular to periplasm) irreversible
   Maltohexaose [extracellular space] => Maltohexaose [periplasm]
   Genes: ACZ5DL_RS24650 or WP_050764411.1

21. MaltoseMaltotriose transport via diffusion (extracellular to periplasm) irreversible
   Maltose [extracellular space] => Maltose [periplasm]
   Genes: ACZ5DL_RS24650 or WP_050764411.1

22. MaltotetraoseMaltotriose transport via diffusion (extracellular to periplasm) irreversible
   Maltotetraose [extracellular space] => Maltotetraose [periplasm]
   Genes: ACZ5DL_RS24650 or WP_050764411.1

23. Octadecanoate transport via facilitated irreversible diffusion (extracellular to periplasm)
   Octadecanoate (n-C18:0) [extracellular space] => Octadecanoate (n-C18:0) [periplasm]
   Genes: ACZ5DL_RS07300

24. Octadecenoate (n-C18:1) transport via facilitated irreversible diffusion (extracellular to periplasm)
   Octadecenoate (n-C18:1) [extracellular space] => Octadecenoate (n-C18:1) [periplasm]
   Genes: ACZ5DL_RS07300

25. P Xylt1
   P-methyltoluene [extracellular space] <=> P-methyltoluene [periplasm]

26. Salmochelin S4 Fe III transport via ton system extracellular
   H+ [periplasm] + Salmochelin-S4-Fe-III [extracellular space] => H+ [cytosol] + Salmochelin-S4-Fe-III [periplasm]

27. T4HCINNM transport via diffusion  extracellular to periplasm
   Trans 4 Hydroxycinnamate [extracellular space] <=> Trans 4 Hydroxycinnamate [periplasm]

28. Toluene  outer membrane porin transport
   Toluene [extracellular space] <=> Toluene [periplasm]
   Genes: ACZ5DL_RS12750 or lptF

29. Tetradecanoate transport via facilitated irreversible diffusion (extracellular to periplasm)
   Tetradecanoate (n-C14:0) [extracellular space] => Tetradecanoate (n-C14:0) [periplasm]
   Genes: ACZ5DL_RS07300

30. Tetradecenoate transport via facilitated irreversible diffusion (extracellular to periplasm)
   Tetradecenoate (n-C14:1) [extracellular space] => Tetradecenoate (n-C14:1) [periplasm]
   Genes: ACZ5DL_RS07300

31. Uridine transport via diffusion (extracellular to periplasm)
   Uridine [extracellular space] <=> Uridine [periplasm]

32. Vanillate transport via diffusion  extracellular to periplasm
   Vanillate [extracellular space] <=> Vanillate [periplasm]

33. Novobiocin transport via diffusion (extracellular to periplasm)
   Novobiocin [extracellular space] <=> Novobiocin [periplasm]
   Genes: none (spontaneous)

34. Novobiocin transport via TolC system
   H+ [periplasm] + Novobiocin [periplasm] => H+ [cytosol] + Novobiocin [extracellular space]
   Genes: (WP_012698877.1 and ACZ5DL_RS22670 and WP_012700256.1) or (WP_012698877.1 and WP_012700256.1 and ACZ5DL_RS24035)

35. Rifampin transport via diffusion (extracellular to periplasm)
   Rifampin [extracellular space] <=> Rifampin [periplasm]
   Genes: none (spontaneous)

36. Rifampin transport via TolC system
   H+ [periplasm] + Rifampin [periplasm] => H+ [cytosol] + Rifampin [extracellular space]
   Genes: (WP_012698877.1 and ACZ5DL_RS22670 and WP_012700256.1) or (WP_012698877.1 and WP_012700256.1 and ACZ5DL_RS24035)

Subsystem: Transport, Outer Membrane